One subsystem of bin11.fa_assembly.RAST.mdl (vicru93/Community-scale-metabolic-modelling-in-AD), a genome-scale metabolic model of an organism or community that the file does not name: 3 reactions and 2 genes.
The model file names no subsystems; reactions are grouped by the subsystem or pathway that their identifiers have in BiGG, VMH, KEGG or MetaCyc, so a group may be only a fragment of its pathway.

1. Shikimate:NADP+ 3-oxidoreductase, EC 1.1.1.25, 1.1.1.282
   NADP + Shikimate <=> NADPH + H+ + 3-Dehydroshikimate  (cytosol)
   Genes: bin11.fa_assembly.RAST.CDS.1005 and bin11.fa_assembly.RAST.CDS.1005_mRNA

2. Chorismate pyruvatemutase, EC 5.4.99.5
   Chorismate => Prephenate  (cytosol)

3. prephenate hydro-lyase (decarboxylating; phenylpyruvate-forming), EC 4.2.1.51, 4.2.1.91
   H+ + Prephenate => H2O + CO2 + Phenylpyruvate  (cytosol)

Genes: bin11.fa_assembly.RAST.CDS.1005, bin11.fa_assembly.RAST.CDS.1005_mRNA

Subsystem: Phenylalanine, tyrosine and tryptophan biosynthesis